A KEGG organism pathway
Organism: Candidatus Pinguicoccus supinus (Prokaryotes > Bacteria > Verrucomicrobiota > Pinguicoccus)
Derived from the reference map by orthology, which does not show that the pathway is active here.
Only part of this genome's gene assignments is listed here.

Reactions
* Anthraniloyl-CoA <=> 2-Methylquinolin-4-ol. Anthraniloyl-CoA + 2 Malonyl-CoA <=> 2-Methylquinolin-4-ol + 3 CO2 + 3 CoA (R12049, EC 2.3.1.-). Catalysed by acyl carrier protein: acpP (E5P55_01345).
* Acetyl-CoA <=> Malonyl-CoA. ATP + Acetyl-CoA + HCO3- <=> ADP + Orthophosphate + Malonyl-CoA (R00742, EC 6.4.1.2). Catalysed by acetyl-CoA carboxylase carboxyl transferase subunit alpha: E5P55_00345.

Name of this pathway: Biosynthesis of secondary metabolites - Candidatus Pinguicoccus supinus
KEGG pathway psup01110
Class: Pathway map
